# Cardiolipin Biosynthesis CL(i-13:0/i-20:0/i-21:0/a-17:0) (SMP0059786, PW060730)

Organism: Homo sapiens
Category: Disease

## Reactions and transport
1. NADH + Dihydroxyacetone phosphate + Hydrogen Ion => NAD + Glycerol 3-phosphate; catalysed by Glycerol-3-phosphate dehydrogenase [NAD(+)], cytoplasmic (GPD1)
2. Isotridecanoyl-CoA + Glycerol 3-phosphate => Coenzyme A + LPA(i-13:0/0:0); catalysed by Glycerol-3-phosphate acyltransferase 1, mitochondrial (GPAM)
3. LPA(i-13:0/0:0) + Isoeicosanoyl-CoA => Coenzyme A + PA(i-13:0/i-20:0); catalysed by 1-acyl-sn-glycerol-3-phosphate acyltransferase epsilon (AGPAT5)
4. Cytidine triphosphate + PA(i-13:0/i-20:0) => CDP-DG(i-13:0/i-20:0) + Pyrophosphate; catalysed by Phosphatidate cytidylyltransferase 2 (CDS2); EC 2.7.7.41
5. CDP-DG(i-13:0/i-20:0) + Glycerol 3-phosphate => Cytidine monophosphate + PGP(i-13:0/i-20:0); catalysed by CDP-diacylglycerol--glycerol-3-phosphate 3-phosphatidyltransferase, mitochondrial (PGS1); EC 2.7.8.5
6. Water + PGP(i-13:0/i-20:0) => PG(i-13:0/i-20:0) + Phosphate; catalysed by Phosphatidylglycerophosphatase and protein-tyrosine phosphatase 1 (PTPMT1)
7. CDP-DG(i-21:0/a-17:0) + PG(i-13:0/i-20:0) => Cytidine monophosphate + CL(i-13:0/i-20:0/i-21:0/a-17:0); catalysed by Cardiolipin synthase (CRLS1)

## Linked pathways
Glycolysis via Dihydroxyacetone phosphate

## Proteins
Phosphatidate cytidylyltransferase 2 (CDS2, O95674); Cardiolipin synthase (CRLS1, Q9UJA2); CDP-diacylglycerol--glycerol-3-phosphate 3-phosphatidyltransferase, mitochondrial (PGS1, Q32NB8); Glycerol-3-phosphate acyltransferase 1, mitochondrial (GPAM, Q9HCL2); Glycerol-3-phosphate dehydrogenase [NAD(+)], cytoplasmic (GPD1, P21695); Phosphatidylglycerophosphatase and protein-tyrosine phosphatase 1 (PTPMT1, Q8WUK0); 1-acyl-sn-glycerol-3-phosphate acyltransferase epsilon (AGPAT5, Q9NUQ2)

## Metabolites
CDP-DG(i-13:0/i-20:0); CDP-DG(i-21:0/a-17:0); CL(i-13:0/i-20:0/i-21:0/a-17:0); Coenzyme A; Cytidine monophosphate; Cytidine triphosphate; Dihydroxyacetone phosphate; Glycerol 3-phosphate; Hydrogen Ion; Isoeicosanoyl-CoA; Isotridecanoyl-CoA; LPA(i-13:0/0:0); NAD; NADH; PA(i-13:0/i-20:0); PG(i-13:0/i-20:0); PGP(i-13:0/i-20:0); Phosphate; Pyrophosphate; Water

## Description
Cardiolipin (CL) is an important component of the inner mitochondrial membrane where it constitutes about 20% of the total lipid composition. It is essential for the optimal function of numerous enzymes that are involved in mitochondrial energy metabolism. (Wikipedia) Cardiolipin biosynthesis occurs mainly in the mitochondria, but there also exists an alternative synthesis route for CDP-diacylglycerol that takes place in the endoplasmic reticulum. This second route may supplement this pathway. All membrane-localized enzymes are coloured dark green in the image. First, dihydroxyacetone phosphate (or glycerone phosphate) from glycolysis is used by the cytosolic enzyme glycerol-3-phosphate dehydrogenase [NAD(+)] to synthesize sn-glycerol 3-phosphate. Second, the mitochondrial outer membrane enzyme glycerol-3-phosphate acyltransferase esterifies an acyl-group to the sn-1 position of sn-glycerol 3-phosphate to form 1-acyl-sn-glycerol 3-phosphate (lysophosphatidic acid or LPA). Third, the enzyme 1-acyl-sn-glycerol-3-phosphate acyltransferase converts LPA into phosphatidic acid (PA or 1,2-diacyl-sn-glycerol 3-phosphate) by esterifying an acyl-group to the sn-2 position of the glycerol backbone. PA is then transferred to the inner mitochondrial membrane to continue cardiolipin synthesis. Fourth, magnesium-dependent phosphatidate cytidylyltransferase catalyzes the conversion of PA into CDP-diacylglycerol. Fifth, CDP-diacylglycerol--glycerol-3-phosphate 3-phosphatidyltransferase synthesizes phosphatidylglycerophosphate (PGP). Sixth, phosphatidylglycerophosphatase and protein-tyrosine phosphatase dephosphorylates PGP to form phosphatidylglycerol (PG). Last, cardiolipin synthase catalyzes the synthesis of cardiolipin by transferring a phosphatidyl group from a second CDP-diacylglycerol to PG. It requires a divalent metal cation cofactor. Newly synthesized cardiolipins undergo remodeling, a process carried out by the enzyme tafazzin. A mutated tafazzin gene disrupts this post-synthetic remodeling and causes Barth syndrome (BTHS), an X-linked human disease (PMID: 16973164). BTHS patients seem to lack acyl specificity and consequently, many potential cardiolipin species can exist (PMID: 16226238).

## References
PMID 16678169, PMID 21173190, PMID 22409430, PMID 18238778, PMID 16460752, PMID 24549054, PMID 7772607, PMID 14702039, PMID 17974005